Pathway: Nucleotide excision repair - Alteromonas mediterranea U7
KEGG pathway amae03420
Organism: Alteromonas mediterranea U7 (Prokaryotes > Bacteria > other Gammaproteobacteria > Alteromonas)
The steps and any description are KEGG's general ones. This genome's genes are matched to them by orthology.
Class: Genetic Information Processing > Replication and repair

[Genes]
* I876_07885: transcription-repair coupling factor [K03723; EC 5.6.2.4]
* I876_15020: putative excinuclease ABC subunit A [K03701]
* I876_01000: excinuclease ABC subunit A [K03701]
* I876_06105: excinuclease ABC subunit B [K03702]
* I876_10635: excinuclease ABC subunit C [K03703]
* I876_00865: DNA helicase II [K03657; EC 5.6.2.4]
* I876_00075: DNA polymerase I [K02335; EC 2.7.7.7]
* I876_09400: NAD-dependent DNA ligase [K01972; EC 6.5.1.2]
